peptide absoprtion in Bacteroides thetaiotaomicron VPI-5482
Subsystem of modelJoint_HS_ALL_c400 (opencobra/cobratoolbox), a genome-scale metabolic model of Bacteroides thetaiotaomicron VPI-5482. It holds 8 reactions and 6 genes.

1. ALAALACNc
   HSh2o + HSalaala <-> 2 HSala-L  (cytosol)
   Genes: 84735.1 or 55748.1

2. hydrolysis of L-Carnosine for uptake
   HSh2o + HScarn <-> HSala-B + HShis-L  (cytosol)
   Genes: 84735.1 or 55748.1

3. hydrolysis of glycylycine for uptake
   HSh2o + HSglygly <-> 2 HSgly  (cytosol)
   Genes: 84735.1 or 55748.1

4. hydrolysis of Glycylleucine in the small intestine for cellular uptake
   HSh2o + HSglyleu <-> HSgly + HSleu-L  (cytosol)
   Genes: 1800.1 or 55748.1

5. hydrolysis of Prolylglycine in the small intestine for cellular uptake
   HSh2o + HSglypro <-> HSgly + HSpro-L  (cytosol)
   Genes: 5184.1

6. hydrolysis of glycylsarcosine for uptake
   HSh2o + HSglysar <-> HSgly + HSsarcs  (cytosol)
   Genes: 1200.1

7. hydrolysis of glycylproline in the small intestine for cellular uptake
   HSh2o + HSprogly <-> HSgly + HSpro-L  (cytosol)
   Genes: 5184.1

8. hydrolysis of Leucylleucine in the small intestine for cellular uptake
   HSh2o + HSleuleu <-> 2 HSleu-L  (cytosol)
   Genes: 51056.1

Genes: 84735.1, 55748.1, 1800.1, 5184.1, 1200.1, 51056.1